Glycolysis / Gluconeogenesis in an organism or community that the file does not name
Subsystem of bg11-EX_photon_e:95.61-control_28Context_Model (extrevaro/e-merlin), a genome-scale metabolic model of an organism or community that the file does not name. It holds 24 reactions and 33 genes.
The model file names no subsystems; reactions are grouped by the subsystem or pathway that their identifiers have in BiGG, VMH, KEGG or MetaCyc, so a group may be only a fragment of its pathway.

reaction | equation | compartment | EC | gene rule | PMID
Alcohol dehydrogenase (ethanol, NADP) | NADP+ + Ethanol ⇌ H+ + NADPH + Acetaldehyde | cytosol | 1.1.1.1, 1.1.1.184, 1.1.1.2 | SGL_RS11340 | -
Enolase | D-Glycerate 2-phosphate ⇌ H2O + Phosphoenolpyruvate | cytosol | 4.2.1.11 | SGL_RS17675 | -
Pyruvate kinase | ADP C10H12N5O10P2 + H+ + Phosphoenolpyruvate → ATP C10H12N5O13P3 + Pyruvate | cytosol | 2.7.1.40 | SGL_RS07035 or SGL_RS15640 | -
Pyruvate-ferredoxin oxidoreductase | CoA + Pyruvate + 2 Oxidized ferredoxin → H+ + CO2 + Acetyl-CoA + 2 Reduced ferredoxin | cytosol | 1.2.7.1, 1.2.7.11 | SGL_RS16420 | -
Phosphoenolpyruvate synthase | H2O + ATP C10H12N5O13P3 + Pyruvate → 2 H+ + Phosphate + AMP C10H12N5O7P + Phosphoenolpyruvate | cytosol | 2.7.9.2 | SGL_RS15890 | -
Pyruvate dehydrogenase | NAD+ + CoA + Pyruvate → NADH + CO2 + Acetyl-CoA | cytosol | 1.2.1, 1.2.1.51, 1.2.4.1 | SGL_RS02780 or SGL_RS12465 or (SGL_RS06345 and SGL_RS12345) | -
Phosphoglycerate mutase | D-Glycerate 2-phosphate ⇌ 3-Phospho-D-glycerate | cytosol | 5.4.2.1, 5.4.2.11, 5.4.2.12 | SGL_RS02245 or SGL_RS06605 or SGL_RS12450 or SGL_RS14390 | -
Phosphoglycerate kinase | ATP C10H12N5O13P3 + 3-Phospho-D-glycerate ⇌ ADP C10H12N5O10P2 + 3-Phospho-D-glyceroyl phosphate | cytosol | 2.7.2.3 | SGL_RS11980 | -
Glyceraldehyde-3-phosphate dehydrogenase (NAD(P)+) (phosphorylating) | H+ + NADPH + 3-Phospho-D-glyceroyl phosphate → NADP+ + Phosphate + Glyceraldehyde 3-phosphate | cytosol | 1.2.1.13, 1.2.1.59 | SGL_RS17045 | -
Fructose-bisphosphate aldolase | D-Fructose 1,6-bisphosphate ⇌ Glyceraldehyde 3-phosphate + Dihydroxyacetone phosphate | cytosol | 4.1.2.13 | SGL_RS11345 or SGL_RS13385 | -
Triose-phosphate isomerase | Dihydroxyacetone phosphate ⇌ Glyceraldehyde 3-phosphate | cytosol | 5.3.1.1 | SGL_RS13180 | -
Glyceraldehyde-3-phosphate dehydrogenase | NAD+ + Phosphate + Glyceraldehyde 3-phosphate → H+ + NADH + 3-Phospho-D-glyceroyl phosphate | cytosol | 1.2.1.12, 1.2.1.59 | SGL_RS07215 | -
Diphosphoglyceromutase | 3-Phospho-D-glyceroyl phosphate ⇌ H+ + 2 3 Disphospho D glycerate C3H3O10P2 | cytosol | 5.4.2.4 | SGL_RS12450 | -
Hexokinase (D-glucose:ATP) | ATP C10H12N5O13P3 + D-Glucose → ADP C10H12N5O10P2 + D-Glucose 6-phosphate + H+ | cytosol | 2.7.1.1, 2.7.1.2 | SGL_RS12595 or SGL_RS15590 | -
Glucose-6-phosphate isomerase | D-Glucose 6-phosphate ⇌ D-Fructose 6-phosphate | cytosol | 5.3.1.9 | SGL_RS10125 | -
Phosphofructokinase | ATP C10H12N5O13P3 + D-Fructose 6-phosphate → ADP C10H12N5O10P2 + H+ + D-Fructose 1,6-bisphosphate | cytosol | 2.7.1.11 | SGL_RS03255 or SGL_RS16400 | -
Fructose-bisphosphatase | H2O + D-Fructose 1,6-bisphosphate → Phosphate + D-Fructose 6-phosphate | cytosol | 3.1.3.11 | SGL_RS09170 or SGL_RS11420 | -
Glucose 6 phosphate isomerase | Beta D glucose 6 phosphate C6H11O9P ⇌ D-Fructose 6-phosphate | cytosol | 5.3.1.9 | SGL_RS10125 | -
Glucokinase | ATP C10H12N5O13P3 + D-Glucose → ADP C10H12N5O10P2 + H+ + Beta D glucose 6 phosphate C6H11O9P | cytosol | - | SGL_RS15590 | -
Glycogen phosphorylase | Phosphate + Branching glycogen → D-Glucose 1-phosphate | cytosol | 2.4.1.1 | SGL_RS06895 or SGL_RS07100 | -
Glucose-1-phosphate adenylyltransferase | ATP C10H12N5O13P3 + H+ + D-Glucose 1-phosphate → Diphosphate + ADPglucose C16H23N5O15P2 | cytosol | 2.7.7.27 | SGL_RS18090 | -
Glycogen synthase (ADPGlc) | ADPglucose C16H23N5O15P2 → ADP C10H12N5O10P2 + H+ + Glycogen C6H10O5 | cytosol | 2.4.1.21 | SGL_RS02105 or SGL_RS12525 | -
1,4-alpha-glucan branching enzyme (glycogen -> bglycogen) | Glycogen C6H10O5 → Branching glycogen | cytosol | 2.4.1.18 | SGL_RS12820 | -
Glycogen phosphorylase | Phosphate + Glycogen C6H10O5 → D-Glucose 1-phosphate | cytosol | - | SGL_RS06895 or SGL_RS07100 | -